One subsystem of Model Exported from COBRA Toolbox (emilpaulitz/PCM), a genome-scale metabolic model of an organism or community that the file does not name: 1231 reactions and 67 genes (part 40 of 46).

- 2 H2O, water [chloroplast] + 4 H+, proton [chloroplast] + 4 Photon [chloroplast] + 2 Plastoquinone-9 [chloroplast] + 0.0101535 prot_G00236 [chloroplast] + 0.00851752 prot_G00247 [chloroplast] + 0.0043989 prot_G00294 [chloroplast] + 0.00585607 prot_G00357 [chloroplast] + 0.00411388 prot_G00602 [chloroplast] + 0.00354605 prot_G00645 [chloroplast] + 0.00334461 prot_G00899 [chloroplast] + 0.0105954 prot_G00948 [chloroplast] + 0.00747528 prot_G01087 [chloroplast] + 0.0170967 prot_G01606 [chloroplast] + 0.0033811 prot_G01673 [chloroplast] + 0.0115563 prot_G01681 [chloroplast] + 0.0266649 prot_G01722 [chloroplast] + 0.0144323 prot_P56761 [chloroplast] + 0.00342562 prot_P56779 [chloroplast] + 0.00150243 prot_P56781 [chloroplast] + 0.0025454 prot_P56782 [chloroplast] + 0.00239724 prot_P56790 [chloroplast] + 0.00163125 prot_P60129 [chloroplast] + 0.00139477 prot_P61839 [chloroplast] + 0.00161446 prot_P62095 [chloroplast] + 0.00152104 prot_P62100 [chloroplast] + 0.00138054 prot_P62109 [chloroplast] + 0.00172321 prot_P62113 [chloroplast] -> O2, oxygen [chloroplast] + 4 H+, proton [thylakoidLumen] + 2 Plastoquinol-9 [chloroplast]. photosystem II (EC 1.10.3.9), encoded by ATSah_0_CG10340 and ATSah_0_CG10620 and ATSah_0_CG11090 and ATSah_0_CG11100 and ATSah_0_1G15510 and ATSah_0_1G42560 and ATSah_0_1G60130 and ATSah_0_1G70900 and ATSah_0_2G15380 and ATSah_0_2G30860 and ATSah_0_3G30240 and ATSah_0_3G46130 and ATSah_0_4G14820 and AtCg00070 and AtCg00080 and AtCg00220 and AtCg00270 and AtCg00300 and AtCg00550 and AtCg00560 and AtCg00570 and AtCg00580 and AtCg00690 and AtCg00700.
- 2 H2O, water [chloroplast] + 4 H+, proton [chloroplast] + 4 Photon [chloroplast] + 2 Plastoquinone-9 [chloroplast] + 0.0101535 prot_G00236 [chloroplast] + 0.00851752 prot_G00247 [chloroplast] + 0.0043989 prot_G00294 [chloroplast] + 0.00585607 prot_G00357 [chloroplast] + 0.00411388 prot_G00602 [chloroplast] + 0.00354605 prot_G00645 [chloroplast] + 0.00334461 prot_G00899 [chloroplast] + 0.0105954 prot_G00948 [chloroplast] + 0.00747528 prot_G01087 [chloroplast] + 0.0170967 prot_G01606 [chloroplast] + 0.0266649 prot_G01623 [chloroplast] + 0.0033811 prot_G01673 [chloroplast] + 0.0115563 prot_G01681 [chloroplast] + 0.0144323 prot_P56761 [chloroplast] + 0.00342562 prot_P56779 [chloroplast] + 0.00150243 prot_P56781 [chloroplast] + 0.0025454 prot_P56782 [chloroplast] + 0.00239724 prot_P56790 [chloroplast] + 0.00163125 prot_P60129 [chloroplast] + 0.00139477 prot_P61839 [chloroplast] + 0.00161446 prot_P62095 [chloroplast] + 0.00152104 prot_P62100 [chloroplast] + 0.00138054 prot_P62109 [chloroplast] + 0.00172321 prot_P62113 [chloroplast] -> O2, oxygen [chloroplast] + 4 H+, proton [thylakoidLumen] + 2 Plastoquinol-9 [chloroplast]. photosystem II (EC 1.10.3.9), encoded by ATSah_0_CG10340 and ATSah_0_CG10560 and ATSah_0_CG11090 and ATSah_0_CG11100 and ATSah_0_1G15510 and ATSah_0_1G42560 and ATSah_0_1G60130 and ATSah_0_1G70900 and ATSah_0_2G15380 and ATSah_0_2G30860 and ATSah_0_3G30240 and ATSah_0_3G46130 and ATSah_0_4G14820 and AtCg00070 and AtCg00080 and AtCg00220 and AtCg00270 and AtCg00300 and AtCg00550 and AtCg00560 and AtCg00570 and AtCg00580 and AtCg00690 and AtCg00700.
- 2 H2O, water [chloroplast] + 4 H+, proton [chloroplast] + 4 Photon [chloroplast] + 2 Plastoquinone-9 [chloroplast] + 0.0101535 prot_G00236 [chloroplast] + 0.00851752 prot_G00247 [chloroplast] + 0.0043989 prot_G00294 [chloroplast] + 0.00585607 prot_G00357 [chloroplast] + 0.00411388 prot_G00602 [chloroplast] + 0.00354605 prot_G00645 [chloroplast] + 0.00334461 prot_G00899 [chloroplast] + 0.0105954 prot_G00948 [chloroplast] + 0.00747528 prot_G01087 [chloroplast] + 0.0033811 prot_G01591 [chloroplast] + 0.0170967 prot_G01606 [chloroplast] + 0.0115563 prot_G01681 [chloroplast] + 0.0266649 prot_G01737 [chloroplast] + 0.0144323 prot_P56761 [chloroplast] + 0.00342562 prot_P56779 [chloroplast] + 0.00150243 prot_P56781 [chloroplast] + 0.0025454 prot_P56782 [chloroplast] + 0.00239724 prot_P56790 [chloroplast] + 0.00163125 prot_P60129 [chloroplast] + 0.00139477 prot_P61839 [chloroplast] + 0.00161446 prot_P62095 [chloroplast] + 0.00152104 prot_P62100 [chloroplast] + 0.00138054 prot_P62109 [chloroplast] + 0.00172321 prot_P62113 [chloroplast] -> O2, oxygen [chloroplast] + 4 H+, proton [thylakoidLumen] + 2 Plastoquinol-9 [chloroplast]. photosystem II (EC 1.10.3.9), encoded by ATSah_0_CG10340 and ATSah_0_CG10660 and ATSah_0_CG10990 and ATSah_0_CG11090 and ATSah_0_1G15510 and ATSah_0_1G42560 and ATSah_0_1G60130 and ATSah_0_1G70900 and ATSah_0_2G15380 and ATSah_0_2G30860 and ATSah_0_3G30240 and ATSah_0_3G46130 and ATSah_0_4G14820 and AtCg00070 and AtCg00080 and AtCg00220 and AtCg00270 and AtCg00300 and AtCg00550 and AtCg00560 and AtCg00570 and AtCg00580 and AtCg00690 and AtCg00700.
- 2 H2O, water [chloroplast] + 4 H+, proton [chloroplast] + 4 Photon [chloroplast] + 2 Plastoquinone-9 [chloroplast] + 0.0101535 prot_G00236 [chloroplast] + 0.00851752 prot_G00247 [chloroplast] + 0.0043989 prot_G00294 [chloroplast] + 0.00585607 prot_G00357 [chloroplast] + 0.00411388 prot_G00602 [chloroplast] + 0.00354605 prot_G00645 [chloroplast] + 0.00334461 prot_G00899 [chloroplast] + 0.0105954 prot_G00948 [chloroplast] + 0.00747528 prot_G01087 [chloroplast] + 0.0170967 prot_G01637 [chloroplast] + 0.0033811 prot_G01673 [chloroplast] + 0.0115563 prot_G01681 [chloroplast] + 0.0266649 prot_G01737 [chloroplast] + 0.0144323 prot_P56761 [chloroplast] + 0.00342562 prot_P56779 [chloroplast] + 0.00150243 prot_P56781 [chloroplast] + 0.0025454 prot_P56782 [chloroplast] + 0.00239724 prot_P56790 [chloroplast] + 0.00163125 prot_P60129 [chloroplast] + 0.00139477 prot_P61839 [chloroplast] + 0.00161446 prot_P62095 [chloroplast] + 0.00152104 prot_P62100 [chloroplast] + 0.00138054 prot_P62109 [chloroplast] + 0.00172321 prot_P62113 [chloroplast] -> O2, oxygen [chloroplast] + 4 H+, proton [thylakoidLumen] + 2 Plastoquinol-9 [chloroplast]. photosystem II (EC 1.10.3.9), encoded by ATSah_0_CG10340 and ATSah_0_CG10660 and ATSah_0_CG10980 and ATSah_0_CG11100 and ATSah_0_1G15510 and ATSah_0_1G42560 and ATSah_0_1G60130 and ATSah_0_1G70900 and ATSah_0_2G15380 and ATSah_0_2G30860 and ATSah_0_3G30240 and ATSah_0_3G46130 and ATSah_0_4G14820 and AtCg00070 and AtCg00080 and AtCg00220 and AtCg00270 and AtCg00300 and AtCg00550 and AtCg00560 and AtCg00570 and AtCg00580 and AtCg00690 and AtCg00700.
- 2 H2O, water [chloroplast] + 4 H+, proton [chloroplast] + 4 Photon [chloroplast] + 2 Plastoquinone-9 [chloroplast] + 0.0101535 prot_G00236 [chloroplast] + 0.00851752 prot_G00247 [chloroplast] + 0.0043989 prot_G00294 [chloroplast] + 0.00585607 prot_G00357 [chloroplast] + 0.00411388 prot_G00602 [chloroplast] + 0.00354605 prot_G00645 [chloroplast] + 0.00334461 prot_G00899 [chloroplast] + 0.00721216 prot_G00996 [chloroplast] + 0.0106338 prot_G01424 [chloroplast] + 0.0266649 prot_G01623 [chloroplast] + 0.0118793 prot_G01693 [chloroplast] + 0.0033811 prot_G01701 [chloroplast] + 0.0170967 prot_G01712 [chloroplast] + 0.0144323 prot_P56761 [chloroplast] + 0.00342562 prot_P56779 [chloroplast] + 0.00150243 prot_P56781 [chloroplast] + 0.0025454 prot_P56782 [chloroplast] + 0.00239724 prot_P56790 [chloroplast] + 0.00163125 prot_P60129 [chloroplast] + 0.00139477 prot_P61839 [chloroplast] + 0.00161446 prot_P62095 [chloroplast] + 0.00152104 prot_P62100 [chloroplast] + 0.00138054 prot_P62109 [chloroplast] + 0.00172321 prot_P62113 [chloroplast] -> O2, oxygen [chloroplast] + 4 H+, proton [thylakoidLumen] + 2 Plastoquinol-9 [chloroplast]. photosystem II (EC 1.10.3.9), encoded by ATSah_0_CG10560 and ATSah_0_CG10880 and ATSah_0_CG10890 and ATSah_0_CG11420 and ATSah_0_1G15510 and ATSah_0_1G42560 and ATSah_0_1G60130 and ATSah_0_1G70900 and ATSah_0_2G15380 and ATSah_0_2G30860 and ATSah_0_3G30240 and ATSah_0_4G29200 and ATSah_0_5G64760 and AtCg00070 and AtCg00080 and AtCg00220 and AtCg00270 and AtCg00300 and AtCg00550 and AtCg00560 and AtCg00570 and AtCg00580 and AtCg00690 and AtCg00700.
- 2 H2O, water [chloroplast] + 4 H+, proton [chloroplast] + 4 Photon [chloroplast] + 2 Plastoquinone-9 [chloroplast] + 0.0101535 prot_G00236 [chloroplast] + 0.00851752 prot_G00247 [chloroplast] + 0.0043989 prot_G00294 [chloroplast] + 0.00585607 prot_G00357 [chloroplast] + 0.00411388 prot_G00602 [chloroplast] + 0.00354605 prot_G00645 [chloroplast] + 0.00334461 prot_G00899 [chloroplast] + 0.0105954 prot_G00948 [chloroplast] + 0.00747528 prot_G01087 [chloroplast] + 0.0033811 prot_G01591 [chloroplast] + 0.0170967 prot_G01606 [chloroplast] + 0.0115563 prot_G01681 [chloroplast] + 0.0266649 prot_G01722 [chloroplast] + 0.0144323 prot_P56761 [chloroplast] + 0.00342562 prot_P56779 [chloroplast] + 0.00150243 prot_P56781 [chloroplast] + 0.0025454 prot_P56782 [chloroplast] + 0.00239724 prot_P56790 [chloroplast] + 0.00163125 prot_P60129 [chloroplast] + 0.00139477 prot_P61839 [chloroplast] + 0.00161446 prot_P62095 [chloroplast] + 0.00152104 prot_P62100 [chloroplast] + 0.00138054 prot_P62109 [chloroplast] + 0.00172321 prot_P62113 [chloroplast] -> O2, oxygen [chloroplast] + 4 H+, proton [thylakoidLumen] + 2 Plastoquinol-9 [chloroplast]. photosystem II (EC 1.10.3.9), encoded by ATSah_0_CG10340 and ATSah_0_CG10620 and ATSah_0_CG10990 and ATSah_0_CG11090 and ATSah_0_1G15510 and ATSah_0_1G42560 and ATSah_0_1G60130 and ATSah_0_1G70900 and ATSah_0_2G15380 and ATSah_0_2G30860 and ATSah_0_3G30240 and ATSah_0_3G46130 and ATSah_0_4G14820 and AtCg00070 and AtCg00080 and AtCg00220 and AtCg00270 and AtCg00300 and AtCg00550 and AtCg00560 and AtCg00570 and AtCg00580 and AtCg00690 and AtCg00700.
- 2 H2O, water [chloroplast] + 4 H+, proton [chloroplast] + 4 Photon [chloroplast] + 2 Plastoquinone-9 [chloroplast] + 0.0101535 prot_G00236 [chloroplast] + 0.00851752 prot_G00247 [chloroplast] + 0.0043989 prot_G00294 [chloroplast] + 0.00585607 prot_G00357 [chloroplast] + 0.00411388 prot_G00602 [chloroplast] + 0.00354605 prot_G00645 [chloroplast] + 0.00334461 prot_G00899 [chloroplast] + 0.0105954 prot_G00948 [chloroplast] + 0.00747528 prot_G01087 [chloroplast] + 0.0170967 prot_G01637 [chloroplast] + 0.0033811 prot_G01673 [chloroplast] + 0.0115563 prot_G01681 [chloroplast] + 0.0266649 prot_G01722 [chloroplast] + 0.0144323 prot_P56761 [chloroplast] + 0.00342562 prot_P56779 [chloroplast] + 0.00150243 prot_P56781 [chloroplast] + 0.0025454 prot_P56782 [chloroplast] + 0.00239724 prot_P56790 [chloroplast] + 0.00163125 prot_P60129 [chloroplast] + 0.00139477 prot_P61839 [chloroplast] + 0.00161446 prot_P62095 [chloroplast] + 0.00152104 prot_P62100 [chloroplast] + 0.00138054 prot_P62109 [chloroplast] + 0.00172321 prot_P62113 [chloroplast] -> O2, oxygen [chloroplast] + 4 H+, proton [thylakoidLumen] + 2 Plastoquinol-9 [chloroplast]. photosystem II (EC 1.10.3.9), encoded by ATSah_0_CG10340 and ATSah_0_CG10620 and ATSah_0_CG10980 and ATSah_0_CG11100 and ATSah_0_1G15510 and ATSah_0_1G42560 and ATSah_0_1G60130 and ATSah_0_1G70900 and ATSah_0_2G15380 and ATSah_0_2G30860 and ATSah_0_3G30240 and ATSah_0_3G46130 and ATSah_0_4G14820 and AtCg00070 and AtCg00080 and AtCg00220 and AtCg00270 and AtCg00300 and AtCg00550 and AtCg00560 and AtCg00570 and AtCg00580 and AtCg00690 and AtCg00700.
- 2 H2O, water [chloroplast] + 4 H+, proton [chloroplast] + 4 Photon [chloroplast] + 2 Plastoquinone-9 [chloroplast] + 0.0101535 prot_G00236 [chloroplast] + 0.00851752 prot_G00247 [chloroplast] + 0.0043989 prot_G00294 [chloroplast] + 0.00585607 prot_G00357 [chloroplast] + 0.00411388 prot_G00602 [chloroplast] + 0.00354605 prot_G00645 [chloroplast] + 0.00334461 prot_G00899 [chloroplast] + 0.0105954 prot_G00948 [chloroplast] + 0.00747528 prot_G01087 [chloroplast] + 0.0266649 prot_G01579 [chloroplast] + 0.0170967 prot_G01606 [chloroplast] + 0.0033811 prot_G01673 [chloroplast] + 0.0115563 prot_G01681 [chloroplast] + 0.0144323 prot_P56761 [chloroplast] + 0.00342562 prot_P56779 [chloroplast] + 0.00150243 prot_P56781 [chloroplast] + 0.0025454 prot_P56782 [chloroplast] + 0.00239724 prot_P56790 [chloroplast] + 0.00163125 prot_P60129 [chloroplast] + 0.00139477 prot_P61839 [chloroplast] + 0.00161446 prot_P62095 [chloroplast] + 0.00152104 prot_P62100 [chloroplast] + 0.00138054 prot_P62109 [chloroplast] + 0.00172321 prot_P62113 [chloroplast] -> O2, oxygen [chloroplast] + 4 H+, proton [thylakoidLumen] + 2 Plastoquinol-9 [chloroplast]. photosystem II (EC 1.10.3.9), encoded by ATSah_0_CG10340 and ATSah_0_CG10480 and ATSah_0_CG11090 and ATSah_0_CG11100 and ATSah_0_1G15510 and ATSah_0_1G42560 and ATSah_0_1G60130 and ATSah_0_1G70900 and ATSah_0_2G15380 and ATSah_0_2G30860 and ATSah_0_3G30240 and ATSah_0_3G46130 and ATSah_0_4G14820 and AtCg00070 and AtCg00080 and AtCg00220 and AtCg00270 and AtCg00300 and AtCg00550 and AtCg00560 and AtCg00570 and AtCg00580 and AtCg00690 and AtCg00700.
- 2 H2O, water [chloroplast] + 4 H+, proton [chloroplast] + 4 Photon [chloroplast] + 2 Plastoquinone-9 [chloroplast] + 0.0101535 prot_G00236 [chloroplast] + 0.00851752 prot_G00247 [chloroplast] + 0.0043989 prot_G00294 [chloroplast] + 0.00585607 prot_G00357 [chloroplast] + 0.00411388 prot_G00602 [chloroplast] + 0.00354605 prot_G00645 [chloroplast] + 0.00334461 prot_G00899 [chloroplast] + 0.0105954 prot_G00948 [chloroplast] + 0.00747528 prot_G01087 [chloroplast] + 0.0170967 prot_G01606 [chloroplast] + 0.0118793 prot_G01662 [chloroplast] + 0.0033811 prot_G01673 [chloroplast] + 0.0266649 prot_G01737 [chloroplast] + 0.0144323 prot_P56761 [chloroplast] + 0.00342562 prot_P56779 [chloroplast] + 0.00150243 prot_P56781 [chloroplast] + 0.0025454 prot_P56782 [chloroplast] + 0.00239724 prot_P56790 [chloroplast] + 0.00163125 prot_P60129 [chloroplast] + 0.00139477 prot_P61839 [chloroplast] + 0.00161446 prot_P62095 [chloroplast] + 0.00152104 prot_P62100 [chloroplast] + 0.00138054 prot_P62109 [chloroplast] + 0.00172321 prot_P62113 [chloroplast] -> O2, oxygen [chloroplast] + 4 H+, proton [thylakoidLumen] + 2 Plastoquinol-9 [chloroplast]. photosystem II (EC 1.10.3.9), encoded by ATSah_0_CG10150 and ATSah_0_CG10660 and ATSah_0_CG11090 and ATSah_0_CG11100 and ATSah_0_1G15510 and ATSah_0_1G42560 and ATSah_0_1G60130 and ATSah_0_1G70900 and ATSah_0_2G15380 and ATSah_0_2G30860 and ATSah_0_3G30240 and ATSah_0_3G46130 and ATSah_0_4G14820 and AtCg00070 and AtCg00080 and AtCg00220 and AtCg00270 and AtCg00300 and AtCg00550 and AtCg00560 and AtCg00570 and AtCg00580 and AtCg00690 and AtCg00700.
- 2 H2O, water [chloroplast] + 4 H+, proton [chloroplast] + 4 Photon [chloroplast] + 2 Plastoquinone-9 [chloroplast] + 0.0101535 prot_G00236 [chloroplast] + 0.00851752 prot_G00247 [chloroplast] + 0.0043989 prot_G00294 [chloroplast] + 0.00585607 prot_G00357 [chloroplast] + 0.00411388 prot_G00602 [chloroplast] + 0.00354605 prot_G00645 [chloroplast] + 0.00334461 prot_G00899 [chloroplast] + 0.0105954 prot_G00948 [chloroplast] + 0.00747528 prot_G01087 [chloroplast] + 0.0170967 prot_G01606 [chloroplast] + 0.0115563 prot_G01681 [chloroplast] + 0.0033811 prot_G01701 [chloroplast] + 0.0266649 prot_G01737 [chloroplast] + 0.0144323 prot_P56761 [chloroplast] + 0.00342562 prot_P56779 [chloroplast] + 0.00150243 prot_P56781 [chloroplast] + 0.0025454 prot_P56782 [chloroplast] + 0.00239724 prot_P56790 [chloroplast] + 0.00163125 prot_P60129 [chloroplast] + 0.00139477 prot_P61839 [chloroplast] + 0.00161446 prot_P62095 [chloroplast] + 0.00152104 prot_P62100 [chloroplast] + 0.00138054 prot_P62109 [chloroplast] + 0.00172321 prot_P62113 [chloroplast] -> O2, oxygen [chloroplast] + 4 H+, proton [thylakoidLumen] + 2 Plastoquinol-9 [chloroplast]. photosystem II (EC 1.10.3.9), encoded by ATSah_0_CG10340 and ATSah_0_CG10660 and ATSah_0_CG10890 and ATSah_0_CG11090 and ATSah_0_1G15510 and ATSah_0_1G42560 and ATSah_0_1G60130 and ATSah_0_1G70900 and ATSah_0_2G15380 and ATSah_0_2G30860 and ATSah_0_3G30240 and ATSah_0_3G46130 and ATSah_0_4G14820 and AtCg00070 and AtCg00080 and AtCg00220 and AtCg00270 and AtCg00300 and AtCg00550 and AtCg00560 and AtCg00570 and AtCg00580 and AtCg00690 and AtCg00700.
- 2 H2O, water [chloroplast] + 4 H+, proton [chloroplast] + 4 Photon [chloroplast] + 2 Plastoquinone-9 [chloroplast] + 0.0101535 prot_G00236 [chloroplast] + 0.00851752 prot_G00247 [chloroplast] + 0.0043989 prot_G00294 [chloroplast] + 0.00585607 prot_G00357 [chloroplast] + 0.00411388 prot_G00602 [chloroplast] + 0.00354605 prot_G00645 [chloroplast] + 0.00334461 prot_G00899 [chloroplast] + 0.0105954 prot_G00948 [chloroplast] + 0.00747528 prot_G01087 [chloroplast] + 0.0033811 prot_G01673 [chloroplast] + 0.0115563 prot_G01681 [chloroplast] + 0.0170967 prot_G01712 [chloroplast] + 0.0266649 prot_G01737 [chloroplast] + 0.0144323 prot_P56761 [chloroplast] + 0.00342562 prot_P56779 [chloroplast] + 0.00150243 prot_P56781 [chloroplast] + 0.0025454 prot_P56782 [chloroplast] + 0.00239724 prot_P56790 [chloroplast] + 0.00163125 prot_P60129 [chloroplast] + 0.00139477 prot_P61839 [chloroplast] + 0.00161446 prot_P62095 [chloroplast] + 0.00152104 prot_P62100 [chloroplast] + 0.00138054 prot_P62109 [chloroplast] + 0.00172321 prot_P62113 [chloroplast] -> O2, oxygen [chloroplast] + 4 H+, proton [thylakoidLumen] + 2 Plastoquinol-9 [chloroplast]. photosystem II (EC 1.10.3.9), encoded by ATSah_0_CG10340 and ATSah_0_CG10660 and ATSah_0_CG10880 and ATSah_0_CG11100 and ATSah_0_1G15510 and ATSah_0_1G42560 and ATSah_0_1G60130 and ATSah_0_1G70900 and ATSah_0_2G15380 and ATSah_0_2G30860 and ATSah_0_3G30240 and ATSah_0_3G46130 and ATSah_0_4G14820 and AtCg00070 and AtCg00080 and AtCg00220 and AtCg00270 and AtCg00300 and AtCg00550 and AtCg00560 and AtCg00570 and AtCg00580 and AtCg00690 and AtCg00700.
- 2 H2O, water [chloroplast] + 4 H+, proton [chloroplast] + 4 Photon [chloroplast] + 2 Plastoquinone-9 [chloroplast] + 0.0101535 prot_G00236 [chloroplast] + 0.00851752 prot_G00247 [chloroplast] + 0.0043989 prot_G00294 [chloroplast] + 0.00585607 prot_G00357 [chloroplast] + 0.00411388 prot_G00602 [chloroplast] + 0.00354605 prot_G00645 [chloroplast] + 0.00334461 prot_G00899 [chloroplast] + 0.0105954 prot_G00948 [chloroplast] + 0.00747528 prot_G01087 [chloroplast] + 0.0033811 prot_G01591 [chloroplast] + 0.0170967 prot_G01606 [chloroplast] + 0.0266649 prot_G01623 [chloroplast] + 0.0115563 prot_G01681 [chloroplast] + 0.0144323 prot_P56761 [chloroplast] + 0.00342562 prot_P56779 [chloroplast] + 0.00150243 prot_P56781 [chloroplast] + 0.0025454 prot_P56782 [chloroplast] + 0.00239724 prot_P56790 [chloroplast] + 0.00163125 prot_P60129 [chloroplast] + 0.00139477 prot_P61839 [chloroplast] + 0.00161446 prot_P62095 [chloroplast] + 0.00152104 prot_P62100 [chloroplast] + 0.00138054 prot_P62109 [chloroplast] + 0.00172321 prot_P62113 [chloroplast] -> O2, oxygen [chloroplast] + 4 H+, proton [thylakoidLumen] + 2 Plastoquinol-9 [chloroplast]. photosystem II (EC 1.10.3.9), encoded by ATSah_0_CG10340 and ATSah_0_CG10560 and ATSah_0_CG10990 and ATSah_0_CG11090 and ATSah_0_1G15510 and ATSah_0_1G42560 and ATSah_0_1G60130 and ATSah_0_1G70900 and ATSah_0_2G15380 and ATSah_0_2G30860 and ATSah_0_3G30240 and ATSah_0_3G46130 and ATSah_0_4G14820 and AtCg00070 and AtCg00080 and AtCg00220 and AtCg00270 and AtCg00300 and AtCg00550 and AtCg00560 and AtCg00570 and AtCg00580 and AtCg00690 and AtCg00700.
- 2 H2O, water [chloroplast] + 4 H+, proton [chloroplast] + 4 Photon [chloroplast] + 2 Plastoquinone-9 [chloroplast] + 0.0101535 prot_G00236 [chloroplast] + 0.00851752 prot_G00247 [chloroplast] + 0.0043989 prot_G00294 [chloroplast] + 0.00585607 prot_G00357 [chloroplast] + 0.00411388 prot_G00602 [chloroplast] + 0.00354605 prot_G00645 [chloroplast] + 0.00334461 prot_G00899 [chloroplast] + 0.0105954 prot_G00948 [chloroplast] + 0.00747528 prot_G01087 [chloroplast] + 0.0266649 prot_G01623 [chloroplast] + 0.0170967 prot_G01637 [chloroplast] + 0.0033811 prot_G01673 [chloroplast] + 0.0115563 prot_G01681 [chloroplast] + 0.0144323 prot_P56761 [chloroplast] + 0.00342562 prot_P56779 [chloroplast] + 0.00150243 prot_P56781 [chloroplast] + 0.0025454 prot_P56782 [chloroplast] + 0.00239724 prot_P56790 [chloroplast] + 0.00163125 prot_P60129 [chloroplast] + 0.00139477 prot_P61839 [chloroplast] + 0.00161446 prot_P62095 [chloroplast] + 0.00152104 prot_P62100 [chloroplast] + 0.00138054 prot_P62109 [chloroplast] + 0.00172321 prot_P62113 [chloroplast] -> O2, oxygen [chloroplast] + 4 H+, proton [thylakoidLumen] + 2 Plastoquinol-9 [chloroplast]. photosystem II (EC 1.10.3.9), encoded by ATSah_0_CG10340 and ATSah_0_CG10560 and ATSah_0_CG10980 and ATSah_0_CG11100 and ATSah_0_1G15510 and ATSah_0_1G42560 and ATSah_0_1G60130 and ATSah_0_1G70900 and ATSah_0_2G15380 and ATSah_0_2G30860 and ATSah_0_3G30240 and ATSah_0_3G46130 and ATSah_0_4G14820 and AtCg00070 and AtCg00080 and AtCg00220 and AtCg00270 and AtCg00300 and AtCg00550 and AtCg00560 and AtCg00570 and AtCg00580 and AtCg00690 and AtCg00700.
- 2 H2O, water [chloroplast] + 4 H+, proton [chloroplast] + 4 Photon [chloroplast] + 2 Plastoquinone-9 [chloroplast] + 0.0101535 prot_G00236 [chloroplast] + 0.00851752 prot_G00247 [chloroplast] + 0.0043989 prot_G00294 [chloroplast] + 0.00585607 prot_G00357 [chloroplast] + 0.00411388 prot_G00602 [chloroplast] + 0.00354605 prot_G00645 [chloroplast] + 0.00334461 prot_G00899 [chloroplast] + 0.0105954 prot_G00948 [chloroplast] + 0.00747528 prot_G01087 [chloroplast] + 0.0033811 prot_G01591 [chloroplast] + 0.0170967 prot_G01637 [chloroplast] + 0.0115563 prot_G01681 [chloroplast] + 0.0266649 prot_G01737 [chloroplast] + 0.0144323 prot_P56761 [chloroplast] + 0.00342562 prot_P56779 [chloroplast] + 0.00150243 prot_P56781 [chloroplast] + 0.0025454 prot_P56782 [chloroplast] + 0.00239724 prot_P56790 [chloroplast] + 0.00163125 prot_P60129 [chloroplast] + 0.00139477 prot_P61839 [chloroplast] + 0.00161446 prot_P62095 [chloroplast] + 0.00152104 prot_P62100 [chloroplast] + 0.00138054 prot_P62109 [chloroplast] + 0.00172321 prot_P62113 [chloroplast] -> O2, oxygen [chloroplast] + 4 H+, proton [thylakoidLumen] + 2 Plastoquinol-9 [chloroplast]. photosystem II (EC 1.10.3.9), encoded by ATSah_0_CG10340 and ATSah_0_CG10660 and ATSah_0_CG10980 and ATSah_0_CG10990 and ATSah_0_1G15510 and ATSah_0_1G42560 and ATSah_0_1G60130 and ATSah_0_1G70900 and ATSah_0_2G15380 and ATSah_0_2G30860 and ATSah_0_3G30240 and ATSah_0_3G46130 and ATSah_0_4G14820 and AtCg00070 and AtCg00080 and AtCg00220 and AtCg00270 and AtCg00300 and AtCg00550 and AtCg00560 and AtCg00570 and AtCg00580 and AtCg00690 and AtCg00700.
- 2 H2O, water [chloroplast] + 4 H+, proton [chloroplast] + 4 Photon [chloroplast] + 2 Plastoquinone-9 [chloroplast] + 0.0101535 prot_G00236 [chloroplast] + 0.00851752 prot_G00247 [chloroplast] + 0.0043989 prot_G00294 [chloroplast] + 0.00585607 prot_G00357 [chloroplast] + 0.00411388 prot_G00602 [chloroplast] + 0.00354605 prot_G00645 [chloroplast] + 0.00334461 prot_G00899 [chloroplast] + 0.0105954 prot_G00948 [chloroplast] + 0.00747528 prot_G01087 [chloroplast] + 0.0170967 prot_G01606 [chloroplast] + 0.0118793 prot_G01662 [chloroplast] + 0.0033811 prot_G01673 [chloroplast] + 0.0266649 prot_G01722 [chloroplast] + 0.0144323 prot_P56761 [chloroplast] + 0.00342562 prot_P56779 [chloroplast] + 0.00150243 prot_P56781 [chloroplast] + 0.0025454 prot_P56782 [chloroplast] + 0.00239724 prot_P56790 [chloroplast] + 0.00163125 prot_P60129 [chloroplast] + 0.00139477 prot_P61839 [chloroplast] + 0.00161446 prot_P62095 [chloroplast] + 0.00152104 prot_P62100 [chloroplast] + 0.00138054 prot_P62109 [chloroplast] + 0.00172321 prot_P62113 [chloroplast] -> O2, oxygen [chloroplast] + 4 H+, proton [thylakoidLumen] + 2 Plastoquinol-9 [chloroplast]. photosystem II (EC 1.10.3.9), encoded by ATSah_0_CG10150 and ATSah_0_CG10620 and ATSah_0_CG11090 and ATSah_0_CG11100 and ATSah_0_1G15510 and ATSah_0_1G42560 and ATSah_0_1G60130 and ATSah_0_1G70900 and ATSah_0_2G15380 and ATSah_0_2G30860 and ATSah_0_3G30240 and ATSah_0_3G46130 and ATSah_0_4G14820 and AtCg00070 and AtCg00080 and AtCg00220 and AtCg00270 and AtCg00300 and AtCg00550 and AtCg00560 and AtCg00570 and AtCg00580 and AtCg00690 and AtCg00700.
- 2 H2O, water [chloroplast] + 4 H+, proton [chloroplast] + 4 Photon [chloroplast] + 2 Plastoquinone-9 [chloroplast] + 0.0101535 prot_G00236 [chloroplast] + 0.00851752 prot_G00247 [chloroplast] + 0.0043989 prot_G00294 [chloroplast] + 0.00585607 prot_G00357 [chloroplast] + 0.00411388 prot_G00602 [chloroplast] + 0.00354605 prot_G00645 [chloroplast] + 0.00334461 prot_G00899 [chloroplast] + 0.00721216 prot_G00996 [chloroplast] + 0.0106338 prot_G01424 [chloroplast] + 0.0033811 prot_G01591 [chloroplast] + 0.0170967 prot_G01606 [chloroplast] + 0.0118793 prot_G01693 [chloroplast] + 0.0266649 prot_G01748 [chloroplast] + 0.0144323 prot_P56761 [chloroplast] + 0.00342562 prot_P56779 [chloroplast] + 0.00150243 prot_P56781 [chloroplast] + 0.0025454 prot_P56782 [chloroplast] + 0.00239724 prot_P56790 [chloroplast] + 0.00163125 prot_P60129 [chloroplast] + 0.00139477 prot_P61839 [chloroplast] + 0.00161446 prot_P62095 [chloroplast] + 0.00152104 prot_P62100 [chloroplast] + 0.00138054 prot_P62109 [chloroplast] + 0.00172321 prot_P62113 [chloroplast] -> O2, oxygen [chloroplast] + 4 H+, proton [thylakoidLumen] + 2 Plastoquinol-9 [chloroplast]. photosystem II (EC 1.10.3.9), encoded by ATSah_0_CG10210 and ATSah_0_CG10990 and ATSah_0_CG11090 and ATSah_0_CG11420 and ATSah_0_1G15510 and ATSah_0_1G42560 and ATSah_0_1G60130 and ATSah_0_1G70900 and ATSah_0_2G15380 and ATSah_0_2G30860 and ATSah_0_3G30240 and ATSah_0_4G29200 and ATSah_0_5G64760 and AtCg00070 and AtCg00080 and AtCg00220 and AtCg00270 and AtCg00300 and AtCg00550 and AtCg00560 and AtCg00570 and AtCg00580 and AtCg00690 and AtCg00700.
- 2 H2O, water [chloroplast] + 4 H+, proton [chloroplast] + 4 Photon [chloroplast] + 2 Plastoquinone-9 [chloroplast] + 0.0101535 prot_G00236 [chloroplast] + 0.00851752 prot_G00247 [chloroplast] + 0.0043989 prot_G00294 [chloroplast] + 0.00585607 prot_G00357 [chloroplast] + 0.00411388 prot_G00602 [chloroplast] + 0.00354605 prot_G00645 [chloroplast] + 0.00334461 prot_G00899 [chloroplast] + 0.0105954 prot_G00948 [chloroplast] + 0.00747528 prot_G01087 [chloroplast] + 0.0170967 prot_G01606 [chloroplast] + 0.0115563 prot_G01681 [chloroplast] + 0.0033811 prot_G01701 [chloroplast] + 0.0266649 prot_G01722 [chloroplast] + 0.0144323 prot_P56761 [chloroplast] + 0.00342562 prot_P56779 [chloroplast] + 0.00150243 prot_P56781 [chloroplast] + 0.0025454 prot_P56782 [chloroplast] + 0.00239724 prot_P56790 [chloroplast] + 0.00163125 prot_P60129 [chloroplast] + 0.00139477 prot_P61839 [chloroplast] + 0.00161446 prot_P62095 [chloroplast] + 0.00152104 prot_P62100 [chloroplast] + 0.00138054 prot_P62109 [chloroplast] + 0.00172321 prot_P62113 [chloroplast] -> O2, oxygen [chloroplast] + 4 H+, proton [thylakoidLumen] + 2 Plastoquinol-9 [chloroplast]. photosystem II (EC 1.10.3.9), encoded by ATSah_0_CG10340 and ATSah_0_CG10620 and ATSah_0_CG10890 and ATSah_0_CG11090 and ATSah_0_1G15510 and ATSah_0_1G42560 and ATSah_0_1G60130 and ATSah_0_1G70900 and ATSah_0_2G15380 and ATSah_0_2G30860 and ATSah_0_3G30240 and ATSah_0_3G46130 and ATSah_0_4G14820 and AtCg00070 and AtCg00080 and AtCg00220 and AtCg00270 and AtCg00300 and AtCg00550 and AtCg00560 and AtCg00570 and AtCg00580 and AtCg00690 and AtCg00700.
- 2 H2O, water [chloroplast] + 4 H+, proton [chloroplast] + 4 Photon [chloroplast] + 2 Plastoquinone-9 [chloroplast] + 0.0101535 prot_G00236 [chloroplast] + 0.00851752 prot_G00247 [chloroplast] + 0.0043989 prot_G00294 [chloroplast] + 0.00585607 prot_G00357 [chloroplast] + 0.00411388 prot_G00602 [chloroplast] + 0.00354605 prot_G00645 [chloroplast] + 0.00334461 prot_G00899 [chloroplast] + 0.0105954 prot_G00948 [chloroplast] + 0.00747528 prot_G01087 [chloroplast] + 0.0033811 prot_G01673 [chloroplast] + 0.0115563 prot_G01681 [chloroplast] + 0.0170967 prot_G01712 [chloroplast] + 0.0266649 prot_G01722 [chloroplast] + 0.0144323 prot_P56761 [chloroplast] + 0.00342562 prot_P56779 [chloroplast] + 0.00150243 prot_P56781 [chloroplast] + 0.0025454 prot_P56782 [chloroplast] + 0.00239724 prot_P56790 [chloroplast] + 0.00163125 prot_P60129 [chloroplast] + 0.00139477 prot_P61839 [chloroplast] + 0.00161446 prot_P62095 [chloroplast] + 0.00152104 prot_P62100 [chloroplast] + 0.00138054 prot_P62109 [chloroplast] + 0.00172321 prot_P62113 [chloroplast] -> O2, oxygen [chloroplast] + 4 H+, proton [thylakoidLumen] + 2 Plastoquinol-9 [chloroplast]. photosystem II (EC 1.10.3.9), encoded by ATSah_0_CG10340 and ATSah_0_CG10620 and ATSah_0_CG10880 and ATSah_0_CG11100 and ATSah_0_1G15510 and ATSah_0_1G42560 and ATSah_0_1G60130 and ATSah_0_1G70900 and ATSah_0_2G15380 and ATSah_0_2G30860 and ATSah_0_3G30240 and ATSah_0_3G46130 and ATSah_0_4G14820 and AtCg00070 and AtCg00080 and AtCg00220 and AtCg00270 and AtCg00300 and AtCg00550 and AtCg00560 and AtCg00570 and AtCg00580 and AtCg00690 and AtCg00700.
- 2 H2O, water [chloroplast] + 4 H+, proton [chloroplast] + 4 Photon [chloroplast] + 2 Plastoquinone-9 [chloroplast] + 0.0101535 prot_G00236 [chloroplast] + 0.00851752 prot_G00247 [chloroplast] + 0.0043989 prot_G00294 [chloroplast] + 0.00585607 prot_G00357 [chloroplast] + 0.00411388 prot_G00602 [chloroplast] + 0.00354605 prot_G00645 [chloroplast] + 0.00334461 prot_G00899 [chloroplast] + 0.0105954 prot_G00948 [chloroplast] + 0.00747528 prot_G01087 [chloroplast] + 0.0033811 prot_G01591 [chloroplast] + 0.0170967 prot_G01637 [chloroplast] + 0.0115563 prot_G01681 [chloroplast] + 0.0266649 prot_G01722 [chloroplast] + 0.0144323 prot_P56761 [chloroplast] + 0.00342562 prot_P56779 [chloroplast] + 0.00150243 prot_P56781 [chloroplast] + 0.0025454 prot_P56782 [chloroplast] + 0.00239724 prot_P56790 [chloroplast] + 0.00163125 prot_P60129 [chloroplast] + 0.00139477 prot_P61839 [chloroplast] + 0.00161446 prot_P62095 [chloroplast] + 0.00152104 prot_P62100 [chloroplast] + 0.00138054 prot_P62109 [chloroplast] + 0.00172321 prot_P62113 [chloroplast] -> O2, oxygen [chloroplast] + 4 H+, proton [thylakoidLumen] + 2 Plastoquinol-9 [chloroplast]. photosystem II (EC 1.10.3.9), encoded by ATSah_0_CG10340 and ATSah_0_CG10620 and ATSah_0_CG10980 and ATSah_0_CG10990 and ATSah_0_1G15510 and ATSah_0_1G42560 and ATSah_0_1G60130 and ATSah_0_1G70900 and ATSah_0_2G15380 and ATSah_0_2G30860 and ATSah_0_3G30240 and ATSah_0_3G46130 and ATSah_0_4G14820 and AtCg00070 and AtCg00080 and AtCg00220 and AtCg00270 and AtCg00300 and AtCg00550 and AtCg00560 and AtCg00570 and AtCg00580 and AtCg00690 and AtCg00700.
- 2 H2O, water [chloroplast] + 4 H+, proton [chloroplast] + 4 Photon [chloroplast] + 2 Plastoquinone-9 [chloroplast] + 0.0101535 prot_G00236 [chloroplast] + 0.00851752 prot_G00247 [chloroplast] + 0.0043989 prot_G00294 [chloroplast] + 0.00585607 prot_G00357 [chloroplast] + 0.00411388 prot_G00602 [chloroplast] + 0.00354605 prot_G00645 [chloroplast] + 0.00334461 prot_G00899 [chloroplast] + 0.0105954 prot_G00948 [chloroplast] + 0.00747528 prot_G01087 [chloroplast] + 0.0266649 prot_G01579 [chloroplast] + 0.0033811 prot_G01591 [chloroplast] + 0.0170967 prot_G01606 [chloroplast] + 0.0115563 prot_G01681 [chloroplast] + 0.0144323 prot_P56761 [chloroplast] + 0.00342562 prot_P56779 [chloroplast] + 0.00150243 prot_P56781 [chloroplast] + 0.0025454 prot_P56782 [chloroplast] + 0.00239724 prot_P56790 [chloroplast] + 0.00163125 prot_P60129 [chloroplast] + 0.00139477 prot_P61839 [chloroplast] + 0.00161446 prot_P62095 [chloroplast] + 0.00152104 prot_P62100 [chloroplast] + 0.00138054 prot_P62109 [chloroplast] + 0.00172321 prot_P62113 [chloroplast] -> O2, oxygen [chloroplast] + 4 H+, proton [thylakoidLumen] + 2 Plastoquinol-9 [chloroplast]. photosystem II (EC 1.10.3.9), encoded by ATSah_0_CG10340 and ATSah_0_CG10480 and ATSah_0_CG10990 and ATSah_0_CG11090 and ATSah_0_1G15510 and ATSah_0_1G42560 and ATSah_0_1G60130 and ATSah_0_1G70900 and ATSah_0_2G15380 and ATSah_0_2G30860 and ATSah_0_3G30240 and ATSah_0_3G46130 and ATSah_0_4G14820 and AtCg00070 and AtCg00080 and AtCg00220 and AtCg00270 and AtCg00300 and AtCg00550 and AtCg00560 and AtCg00570 and AtCg00580 and AtCg00690 and AtCg00700.
- 2 H2O, water [chloroplast] + 4 H+, proton [chloroplast] + 4 Photon [chloroplast] + 2 Plastoquinone-9 [chloroplast] + 0.0101535 prot_G00236 [chloroplast] + 0.00851752 prot_G00247 [chloroplast] + 0.0043989 prot_G00294 [chloroplast] + 0.00585607 prot_G00357 [chloroplast] + 0.00411388 prot_G00602 [chloroplast] + 0.00354605 prot_G00645 [chloroplast] + 0.00334461 prot_G00899 [chloroplast] + 0.0105954 prot_G00948 [chloroplast] + 0.00747528 prot_G01087 [chloroplast] + 0.0266649 prot_G01579 [chloroplast] + 0.0170967 prot_G01637 [chloroplast] + 0.0033811 prot_G01673 [chloroplast] + 0.0115563 prot_G01681 [chloroplast] + 0.0144323 prot_P56761 [chloroplast] + 0.00342562 prot_P56779 [chloroplast] + 0.00150243 prot_P56781 [chloroplast] + 0.0025454 prot_P56782 [chloroplast] + 0.00239724 prot_P56790 [chloroplast] + 0.00163125 prot_P60129 [chloroplast] + 0.00139477 prot_P61839 [chloroplast] + 0.00161446 prot_P62095 [chloroplast] + 0.00152104 prot_P62100 [chloroplast] + 0.00138054 prot_P62109 [chloroplast] + 0.00172321 prot_P62113 [chloroplast] -> O2, oxygen [chloroplast] + 4 H+, proton [thylakoidLumen] + 2 Plastoquinol-9 [chloroplast]. photosystem II (EC 1.10.3.9), encoded by ATSah_0_CG10340 and ATSah_0_CG10480 and ATSah_0_CG10980 and ATSah_0_CG11100 and ATSah_0_1G15510 and ATSah_0_1G42560 and ATSah_0_1G60130 and ATSah_0_1G70900 and ATSah_0_2G15380 and ATSah_0_2G30860 and ATSah_0_3G30240 and ATSah_0_3G46130 and ATSah_0_4G14820 and AtCg00070 and AtCg00080 and AtCg00220 and AtCg00270 and AtCg00300 and AtCg00550 and AtCg00560 and AtCg00570 and AtCg00580 and AtCg00690 and AtCg00700.
- 2 H2O, water [chloroplast] + 4 H+, proton [chloroplast] + 4 Photon [chloroplast] + 2 Plastoquinone-9 [chloroplast] + 0.0101535 prot_G00236 [chloroplast] + 0.00851752 prot_G00247 [chloroplast] + 0.0043989 prot_G00294 [chloroplast] + 0.00585607 prot_G00357 [chloroplast] + 0.00411388 prot_G00602 [chloroplast] + 0.00354605 prot_G00645 [chloroplast] + 0.00334461 prot_G00899 [chloroplast] + 0.0105954 prot_G00948 [chloroplast] + 0.00747528 prot_G01087 [chloroplast] + 0.0170967 prot_G01606 [chloroplast] + 0.0266649 prot_G01623 [chloroplast] + 0.0118793 prot_G01662 [chloroplast] + 0.0033811 prot_G01673 [chloroplast] + 0.0144323 prot_P56761 [chloroplast] + 0.00342562 prot_P56779 [chloroplast] + 0.00150243 prot_P56781 [chloroplast] + 0.0025454 prot_P56782 [chloroplast] + 0.00239724 prot_P56790 [chloroplast] + 0.00163125 prot_P60129 [chloroplast] + 0.00139477 prot_P61839 [chloroplast] + 0.00161446 prot_P62095 [chloroplast] + 0.00152104 prot_P62100 [chloroplast] + 0.00138054 prot_P62109 [chloroplast] + 0.00172321 prot_P62113 [chloroplast] -> O2, oxygen [chloroplast] + 4 H+, proton [thylakoidLumen] + 2 Plastoquinol-9 [chloroplast]. photosystem II (EC 1.10.3.9), encoded by ATSah_0_CG10150 and ATSah_0_CG10560 and ATSah_0_CG11090 and ATSah_0_CG11100 and ATSah_0_1G15510 and ATSah_0_1G42560 and ATSah_0_1G60130 and ATSah_0_1G70900 and ATSah_0_2G15380 and ATSah_0_2G30860 and ATSah_0_3G30240 and ATSah_0_3G46130 and ATSah_0_4G14820 and AtCg00070 and AtCg00080 and AtCg00220 and AtCg00270 and AtCg00300 and AtCg00550 and AtCg00560 and AtCg00570 and AtCg00580 and AtCg00690 and AtCg00700.
- 2 H2O, water [chloroplast] + 4 H+, proton [chloroplast] + 4 Photon [chloroplast] + 2 Plastoquinone-9 [chloroplast] + 0.0101535 prot_G00236 [chloroplast] + 0.00851752 prot_G00247 [chloroplast] + 0.0043989 prot_G00294 [chloroplast] + 0.00585607 prot_G00357 [chloroplast] + 0.00411388 prot_G00602 [chloroplast] + 0.00354605 prot_G00645 [chloroplast] + 0.00334461 prot_G00899 [chloroplast] + 0.0105954 prot_G00948 [chloroplast] + 0.00747528 prot_G01087 [chloroplast] + 0.0033811 prot_G01591 [chloroplast] + 0.0170967 prot_G01606 [chloroplast] + 0.0118793 prot_G01662 [chloroplast] + 0.0266649 prot_G01737 [chloroplast] + 0.0144323 prot_P56761 [chloroplast] + 0.00342562 prot_P56779 [chloroplast] + 0.00150243 prot_P56781 [chloroplast] + 0.0025454 prot_P56782 [chloroplast] + 0.00239724 prot_P56790 [chloroplast] + 0.00163125 prot_P60129 [chloroplast] + 0.00139477 prot_P61839 [chloroplast] + 0.00161446 prot_P62095 [chloroplast] + 0.00152104 prot_P62100 [chloroplast] + 0.00138054 prot_P62109 [chloroplast] + 0.00172321 prot_P62113 [chloroplast] -> O2, oxygen [chloroplast] + 4 H+, proton [thylakoidLumen] + 2 Plastoquinol-9 [chloroplast]. photosystem II (EC 1.10.3.9), encoded by ATSah_0_CG10150 and ATSah_0_CG10660 and ATSah_0_CG10990 and ATSah_0_CG11090 and ATSah_0_1G15510 and ATSah_0_1G42560 and ATSah_0_1G60130 and ATSah_0_1G70900 and ATSah_0_2G15380 and ATSah_0_2G30860 and ATSah_0_3G30240 and ATSah_0_3G46130 and ATSah_0_4G14820 and AtCg00070 and AtCg00080 and AtCg00220 and AtCg00270 and AtCg00300 and AtCg00550 and AtCg00560 and AtCg00570 and AtCg00580 and AtCg00690 and AtCg00700.

Subsystem: Water-water cycle